A KEGG organism pathway
Organism: Burkholderia cenocepacia DWS 37E-2 (Prokaryotes > Bacteria > Betaproteobacteria > Burkholderia)
Projected from a reference pathway through KEGG orthologs, so not all of it need apply to this organism.
Only part of this genome's gene assignments is listed here.

Reaction sequence 1
(1) D-Glucose 1-phosphate => dTDP-glucose. dTTP + D-Glucose 1-phosphate <=> Diphosphate + dTDP-glucose (R02328, EC 2.7.7.24). Catalysed by glucose-1-phosphate thymidylyltransferase: rfbA (DM40_1538).
(2) dTDP-glucose => dTDP-4-oxo-6-deoxy-D-glucose. dTDP-glucose <=> dTDP-4-oxo-6-deoxy-D-glucose + H2O (R06513, EC 4.2.1.46). Catalysed by dTDP-glucose 4,6-dehydratase: rfbB (DM40_1537).
(3) dTDP-4-oxo-6-deoxy-D-glucose <=> dTDP-4-dehydro-beta-L-rhamnose (R06514, EC 5.1.3.13). Catalysed by dTDP-4-dehydrorhamnose 3,5-epimerase: rfbC (DM40_1539).
(4) dTDP-4-dehydro-beta-L-rhamnose => dTDP-L-rhamnose. dTDP-L-rhamnose + NADP+ <=> dTDP-4-dehydro-beta-L-rhamnose + NADPH + H+ (R02777, EC 1.1.1.133). Catalysed by dTDP-4-dehydrorhamnose reductase: rfbD (DM40_1540), mat2B (DM40_5645).

Further reactions
D-Glucose 1-phosphate <=> D-Glucose 6-phosphate (R08639, EC 5.4.2.2). Catalysed by phosphomannomutase / phosphoglucomutase: DM40_1564.
1D-myo-Inositol 3-phosphate => myo-Inositol. 1D-myo-Inositol 3-phosphate + H2O <=> myo-Inositol + Orthophosphate (R01187, EC 3.1.3.25). Catalysed by myo-inositol-1(or 4)-monophosphatase: DM40_2725.
myo-Inositol => 2,4,6/3,5-Pentahydroxycyclohexanone. myo-Inositol + NAD+ <=> 2,4,6/3,5-Pentahydroxycyclohexanone + NADH + H+ (R01183, EC 1.1.1.18). Catalysed by myo-inositol 2-dehydrogenase / D-chiro-inositol 1-dehydrogenase: DM40_2053.
D-Glucose => D-Glucose 6-phosphate. ATP + D-Glucose <=> ADP + D-Glucose 6-phosphate (R00299, EC 2.7.1.2). Catalysed by glucokinase: glk (DM40_1616).

This pathway is Streptomycin biosynthesis - Burkholderia cenocepacia DWS 37E-2.
KEGG pathway bcew00521
Class: Metabolism > Biosynthesis of other secondary metabolites

Modules complete in this genome
dTDP-L-Rha biosynthesis, Glc-1P => dTDP-L-Rha (M00793)
